One subsystem of KBase model GCF_000092645.1, a genome-scale metabolic model of Thermobispora bispora DSM 43833: 5 reactions and 5 genes.
The model file names no subsystems; reactions are grouped by the subsystem or pathway that their identifiers have in BiGG, VMH, KEGG or MetaCyc, so a group may be only a fragment of its pathway.

- PPi + Propionyladenylate => ATP + Propionate in the cytosol. ATP:propanoate adenylyltransferase (EC 6.2.1.1, 6.2.1.17), encoded by TBIS_RS08060 and TBIS_RS07845 and TBIS_RS01065.
- ATP + CoA + Propionate <=> ADP + Phosphate + Propionyl-CoA in the cytosol. Propanoate:CoA ligase (ADP-forming) (EC 6.2.1.13), encoded by TBIS_RS08060 and TBIS_RS07845 and TBIS_RS01065.
- Phosphate + Propionyl-CoA <=> CoA + Propionyl phosphate in the cytosol. propanoyl-CoA:phosphate propanoyltransferase (EC 2.3.1.-, 2.3.1.222, 2.3.1.8), encoded by TBIS_RS06105.
- ATP + Propionate <=> ADP + Propionyl phosphate in the cytosol. ATP:propanoate phosphotransferase (EC 2.7.2.1, 2.7.2.15), encoded by TBIS_RS06110.
- CoA + Propionyladenylate => AMP + H+ + Propionyl-CoA in the cytosol. Propionyladenylate:CoA propionyltransferase (EC 6.2.1.1, 6.2.1.17), encoded by TBIS_RS08060 and TBIS_RS01065 and TBIS_RS07845.

Genes: TBIS_RS06105, TBIS_RS08060, TBIS_RS07845, TBIS_RS01065, TBIS_RS06110

Subsystem: Propanoate metabolism